Phosphotransferase system (PTS) - Burkholderia pseudomallei A79A
KEGG pathway bpso02060
Organism: Burkholderia pseudomallei A79A (Prokaryotes > Bacteria > Betaproteobacteria > Burkholderia)
Projected from a reference pathway through KEGG orthologs, so not all of it need apply to this organism.
Class: Environmental Information Processing > Membrane transport

[Interactions and regulation (reference wiring, genes placed by orthology)]
ptsP activates X996_4352 [ptsH]/X996_239 [ptsH] by phosphorylation.
X996_4352 [ptsH]/X996_239 [ptsH] activates nagE and X996_240 [manXa] by phosphorylation.
X996_240 [manXa] is linked to D-Mannose 6-phosphate (relation type not given).
nagE is linked to N-Acetyl-D-glucosamine 6-phosphate (relation type not given).
ptsP activates ptsP/X996_4352 [ptsH]/X996_239 [ptsH] by phosphorylation.
D-Mannose is linked to X996_240 [manXa] (relation type not given).
N-Acetyl-D-glucosamine is linked to nagE (relation type not given).
Nitrogen is linked to ptsN (relation type not given).

[Genes]
ptsP (X996_238): phosphoenolpyruvate-protein phosphotransferase [K08483; EC 2.7.3.9]
X996_4352: phosphocarrier, HPr family protein [K02784]
X996_239: phosphocarrier, HPr family protein [K02784]
nagE (X996_178): PTS system, N-acetylglucosamine-specific IIBC component [K02804; EC 2.7.1.193]
X996_240: PTS system fructose IIA component family protein [K02793; EC 2.7.1.191]
ptsP (X996_179): phosphoenolpyruvate-protein phosphotransferase [K23993; EC 2.7.3.9, 2.7.1.202]
ptsN (X996_143): PTS IIA-like nitrogen-regulatory protein PtsN [K02806; EC 2.7.1.-]
